ecHuman-GEM-integrated (HanhanXioyoge/ECOMAP): Reactions with no subsystem (part 37 of 100)
Organism: Homo sapiens
24260 reactions and 1890 genes.

- glyoxalate + H+ + NADPH -> glycolate + NADP+ in the cytosol. glycolate:NADP+ oxidoreductase (EC 1.1.1.79, 1.1.1.81), encoded by GRHPR.
- glycolate + O2 -> glyoxalate + H2O2 in the cytosol. glycolate:oxygen 2-oxidoreductase (EC 1.1.3.15), encoded by HAO1.
- glyoxalate + H2O + NAD+ -> 2 H+ + NADH + oxalate in the cytosol. MAR08780_EXP_1 (EC 1.1.1.27), encoded by LDHB.
- glyoxalate + H2O + NAD+ -> 2 H+ + NADH + oxalate in the cytosol. MAR08780_EXP_2 (EC 1.1.1.27), encoded by LDHC.
- glyoxalate + H2O + NAD+ -> 2 H+ + NADH + oxalate in the cytosol. MAR08780_EXP_3 (EC 1.1.1.27), encoded by LDHAL6A.
- glyoxalate + H2O + NAD+ -> 2 H+ + NADH + oxalate in the cytosol. MAR08780_EXP_4 (EC 1.1.1.27), encoded by LDHD.
- glyoxalate + H2O + NAD+ -> 2 H+ + NADH + oxalate in the cytosol. MAR08780_EXP_5 (EC 1.1.1.27), encoded by LDHAL6B.
- glycolate + O2 -> glyoxalate + H2O2 in the cytosol. glycolate:oxygen 2-oxidoreductase (EC 1.1.3.15), encoded by HAO2.
- glycolaldehyde + H2O + NAD+ -> glycolate + 2 H+ + NADH in the cytosol. glycolaldehyde:NAD+ oxidoreductase (EC 1.2.1.4, 1.2.1.5), encoded by ALDH3A2.
- glycolaldehyde + H2O + NAD+ -> glycolate + 2 H+ + NADH in the cytosol. glycolaldehyde:NAD+ oxidoreductase (EC 1.2.1.4, 1.2.1.5), encoded by ALDH3A1.
- glycolaldehyde + H2O + NAD+ -> glycolate + 2 H+ + NADH in the cytosol. glycolaldehyde:NAD+ oxidoreductase (EC 1.2.1.4, 1.2.1.5), encoded by ALDH3B2.
- glycolaldehyde + H2O + NAD+ -> glycolate + 2 H+ + NADH in the cytosol. glycolaldehyde:NAD+ oxidoreductase (EC 1.2.1.4, 1.2.1.5), encoded by ALDH9A1.
- glycolaldehyde + H2O + NAD+ -> glycolate + 2 H+ + NADH in the cytosol. glycolaldehyde:NAD+ oxidoreductase (EC 1.2.1.4, 1.2.1.5), encoded by ALDH7A1.
- glycolaldehyde + H2O + NAD+ -> glycolate + 2 H+ + NADH in the cytosol. glycolaldehyde:NAD+ oxidoreductase (EC 1.2.1.4, 1.2.1.5), encoded by ALDH1A3.
- ATP + glyceraldehyde -> ADP + D-glyceraldehyde 3-phosphate + H+ in the cytosol. ATP:D-glyceraldehyde 3-phosphotransferase (EC 2.7.1.28), no gene assigned.
- glyceraldehyde + H2O + NAD+ -> glycerate + 2 H+ + NADH in the cytosol. D-Glyceraldehyde:NAD+ oxidoreductase (EC 1.2.1.3), encoded by ALDH3A2.
- ATP + glycerate -> 2-phospho-D-glycerate + ADP + H+ in the cytosol. ATP:(R)-glycerate 2-phosphotransferase, no gene assigned.
- 2-phospho-D-glycerate -> 3-phospho-D-glycerate in the cytosol. D-phosphoglycerate 2,3-phosphomutase (EC 5.4.2.11), encoded by PGAM1.
- 2-phospho-D-glycerate -> 3-phospho-D-glycerate in the cytosol. D-phosphoglycerate 2,3-phosphomutase (EC 5.4.2.11), encoded by BPGM.
- 2-phospho-D-glycerate -> 3-phospho-D-glycerate in the cytosol. D-phosphoglycerate 2,3-phosphomutase (EC 5.4.2.11), encoded by PGAM4.
- glyceraldehyde + H2O + NAD+ -> glycerate + 2 H+ + NADH in the cytosol. D-Glyceraldehyde:NAD+ oxidoreductase (EC 1.2.1.3), encoded by ALDH2.
- glyceraldehyde + H2O + NAD+ -> glycerate + 2 H+ + NADH in the cytosol. D-Glyceraldehyde:NAD+ oxidoreductase (EC 1.2.1.3), encoded by ALDH1B1.
- glyceraldehyde + H2O + NAD+ -> glycerate + 2 H+ + NADH in the cytosol. D-Glyceraldehyde:NAD+ oxidoreductase (EC 1.2.1.3), encoded by ALDH9A1.
- glyceraldehyde + H2O + NAD+ -> glycerate + 2 H+ + NADH in the cytosol. D-Glyceraldehyde:NAD+ oxidoreductase (EC 1.2.1.3), encoded by ALDH7A1.
- ADP + ITP -> ATP + IDP in the cytosol. ATP:IDP phosphotransferase (EC 2.7.4.6), encoded by NME2.
- glucose + ITP -> glucose-6-phosphate + H+ + IDP in the cytosol. ITP:D-glucose 6-phosphotransferase (EC 2.7.1.1), encoded by HKDC1.
- glucose-6-phosphate -> 1D-myo-inositol-3-phosphate in the cytosol. 1D-myo-inositol-3-phosphate lyase (isomerizing) (EC 5.5.1.4), encoded by ISYNA1.
- 1D-myo-inositol-3-phosphate + H2O -> inositol + Pi in the cytosol. 1D-myo-inositol 3-phosphate phosphohydrolase (EC 3.1.3.25), encoded by BPNT2.
- inositol + O2 -> glucuronate + H+ + H2O in the cytosol. myo-Inositol:oxygen oxidoreductase (EC 1.13.99.1), encoded by MIOX.
- 1D-myo-inositol-3-phosphate + H2O -> inositol + Pi in the cytosol. 1D-myo-inositol 3-phosphate phosphohydrolase (EC 3.1.3.25), encoded by IMPA1.
- 1D-myo-inositol-3-phosphate + H2O -> inositol + Pi in the cytosol. 1D-myo-inositol 3-phosphate phosphohydrolase (EC 3.1.3.25), encoded by IMPA2.
- glucose-6-phosphate + NADP+ -> glucono-1,5-lactone-6-phosphate + H+ + NADPH in the cytosol. Glucose 6-Phosphate Dehydrogenase (EC 1.1.1.49), encoded by G6PD.
- glucono-1,5-lactone-6-phosphate + H2O -> 6-phospho-D-gluconate + H+ in the cytosol. 6-Phospho-D-glucono-1,5-lactone lactonohydrolase (EC 3.1.1.31), encoded by PGLS.
- 6-phospho-D-gluconate + NADP+ -> CO2 + NADPH + ribulose-5-phosphate in the cytosol. Phosphogluconate dehydrogenase (EC 1.1.1.44), encoded by PGD.
- ribulose-5-phosphate -> D-xylulose-5-phosphate in the cytosol. D-Ribulose-5-phosphate 3-epimerase (reversible) (EC 5.1.3.1), encoded by RPEL1.
- 2 D-xylulose-5-phosphate -> 2 ribulose-5-phosphate in the cytosol. Ribulose 5-Phosphate 3-Epimerase (reversible) (EC 5.1.3.1), encoded by RPE.
- 2 ribulose-5-phosphate -> 2 D-xylulose-5-phosphate in the cytosol. Ribulose 5-Phosphate 3-Epimerase (EC 5.1.3.1), encoded by RPE.
- 6-phospho-D-gluconate + ADP + H+ -> ATP + D-gluconic acid in the cytosol. ATP:D-gluconate 6-phosphotransferase (EC 2.3.1.57), encoded by IDNK.
- ATP + D-gluconic acid -> 6-phospho-D-gluconate + ADP + H+ in the cytosol. ATP:D-gluconate 6-phosphotransferase (reversible) (EC 2.3.1.57), encoded by IDNK.
- 3 glucono-1,5-lactone-6-phosphate + 3 H2O -> 3 6-phospho-D-gluconate + 3 H+ in the cytosol. 6-Phosphogluconolactonase (EC 3.1.1.31), encoded by PGLS.
- glucose + ITP -> glucose-6-phosphate + H+ + IDP in the cytosol. ITP:D-glucose 6-phosphotransferase (EC 2.7.1.1), encoded by HK1.
- glucose + ITP -> glucose-6-phosphate + H+ + IDP in the cytosol. ITP:D-glucose 6-phosphotransferase (EC 2.7.1.1), encoded by HK2.
- glucose + ITP -> glucose-6-phosphate + H+ + IDP in the cytosol. ITP:D-glucose 6-phosphotransferase (EC 2.7.1.1), encoded by HK3.
- fructose + ITP -> fructose-6-phosphate + H+ + IDP in the cytosol. ITP:D-fructose 6-phosphotransferase (EC 2.7.1.1), encoded by HKDC1.
- fructose + ITP -> fructose-6-phosphate + H+ + IDP in the cytosol. ITP:D-fructose 6-phosphotransferase (EC 2.7.1.1), encoded by HK1.
- fructose + ITP -> fructose-6-phosphate + H+ + IDP in the cytosol. ITP:D-fructose 6-phosphotransferase (EC 2.7.1.1), encoded by HK2.
- fructose + ITP -> fructose-6-phosphate + H+ + IDP in the cytosol. ITP:D-fructose 6-phosphotransferase (EC 2.7.1.1), encoded by HK3.
- ITP + mannose -> H+ + IDP + mannose-6-phosphate in the cytosol. ITP:D-mannose 6-phosphotransferase (EC 2.7.1.1), encoded by HKDC1.
- ITP + mannose -> H+ + IDP + mannose-6-phosphate in the cytosol. ITP:D-mannose 6-phosphotransferase (EC 2.7.1.1), encoded by HK1.
- ITP + mannose -> H+ + IDP + mannose-6-phosphate in the cytosol. ITP:D-mannose 6-phosphotransferase (EC 2.7.1.1), encoded by HK2.
- ITP + mannose -> H+ + IDP + mannose-6-phosphate in the cytosol. ITP:D-mannose 6-phosphotransferase (EC 2.7.1.1), encoded by HK3.
- glucosamine + ITP -> glucosamine-6-phosphate + H+ + IDP in the cytosol. ITP:D-glucosamine 6-phosphotransferase (EC 2.7.1.1), encoded by HKDC1.
- glucosamine + ITP -> glucosamine-6-phosphate + H+ + IDP in the cytosol. ITP:D-glucosamine 6-phosphotransferase (EC 2.7.1.1), encoded by HK1.
- glucosamine + ITP -> glucosamine-6-phosphate + H+ + IDP in the cytosol. ITP:D-glucosamine 6-phosphotransferase (EC 2.7.1.1), encoded by HK2.
- glucosamine + ITP -> glucosamine-6-phosphate + H+ + IDP in the cytosol. ITP:D-glucosamine 6-phosphotransferase (EC 2.7.1.1), encoded by HK3.
- H2O + ITP -> H+ + IMP + PPi in the cytosol. Inosine 5'-triphosphate pyrophosphohydrolase (EC 3.6.1.19), encoded by ITPA.
- ATP + ribose-5-phosphate -> AMP + H+ + PRPP in the cytosol. ATP:D-ribose-5-phosphate diphosphotransferase (EC 2.7.6.1), encoded by PRPS1L1.
- ADP + H+ + ribose-5-phosphate -> ATP + ribose in the cytosol. ATP:D-ribose 5-phosphotransferase (EC 2.7.1.15), encoded by RBKS.
- ATP + ribose -> ADP + H+ + ribose-5-phosphate in the cytosol. ATP:D-ribose 5-phosphotransferase (reversible) (EC 2.7.1.15), encoded by RBKS.
- ribose-5-phosphate -> ribulose-5-phosphate in the cytosol. D-ribose-5-phosphate aldose-ketose-isomerase (EC 5.3.1.6), encoded by RPIA.
- ribose-5-phosphate -> ribose-1-phosphate in the cytosol. D-Ribose 1,5-phosphomutase (reversible) (EC 5.4.2.2, 5.4.2.7), encoded by PGM2.
- H+ + NADH + ribose -> NAD+ + ribitol in the cytosol. MAR04841_EXP_1 (EC 1.2.1.5), encoded by ALDH3B1.
- NAD+ + ribitol -> H+ + NADH + ribose in the cytosol. (reversible) (EC 1.2.1.5), encoded by ALDH3B1.
- H+ + NADH + ribose -> NAD+ + ribitol in the cytosol. MAR04841_EXP_2 (EC 1.2.1.5), encoded by ALDH3A1.
- NAD+ + ribitol -> H+ + NADH + ribose in the cytosol. (reversible) (EC 1.2.1.5), encoded by ALDH3A1.
- H+ + NADH + ribose -> NAD+ + ribitol in the cytosol. MAR04841_EXP_3 (EC 1.2.1.5), encoded by ALDH3B2.
- NAD+ + ribitol -> H+ + NADH + ribose in the cytosol. (reversible) (EC 1.2.1.5), encoded by ALDH3B2.
- H+ + NADH + ribose -> NAD+ + ribitol in the cytosol. MAR04841_EXP_4 (EC 1.2.1.5), encoded by ALDH1A3.
- NAD+ + ribitol -> H+ + NADH + ribose in the cytosol. (reversible) (EC 1.2.1.5), encoded by ALDH1A3.
- glycogenin + H2O -> glucose + glycogenin G7 in the cytosol. Glycogen Debranching Enzyme (EC 3.2.1.33), encoded by AGL.
- glucose + H+ + NADH -> D-glucitol + NAD+ in the cytosol. Aldehyde Reductase (reversible) (EC 1.1.1.21), no gene assigned.
- D-glucitol + NAD+ -> glucose + H+ + NADH in the cytosol. Aldehyde Reductase (EC 1.1.1.21), no gene assigned.
- glucose + H+ + NADPH -> D-glucitol + NADP+ in the cytosol. D-Glucitol:NADP+ 1-oxidoreductase (reversible) (EC 1.1.1.21), encoded by AKR1B1.
- D-glucitol + NAD+ -> fructose + H+ + NADH in the cytosol. D-Glucitol:NAD+ 2-oxidoreductase (EC 1.1.1.14), encoded by SORD.
- fructose + H+ + NADH -> D-glucitol + NAD+ in the cytosol. D-Glucitol:NAD+ 2-oxidoreductase (reversible) (EC 1.1.1.14), encoded by SORD.
- D-glucitol + NADP+ -> glucose + H+ + NADPH in the cytosol. D-Glucitol:NADP+ 1-oxidoreductase (EC 1.1.1.21), encoded by AKR1B1.
- glucose + H+ + NADPH -> D-glucitol + NADP+ in the cytosol. D-Glucitol:NADP+ 1-oxidoreductase (reversible) (EC 1.1.1.21), encoded by AKR1B10.
- D-glucitol + NADP+ -> glucose + H+ + NADPH in the cytosol. D-Glucitol:NADP+ 1-oxidoreductase (EC 1.1.1.21), encoded by AKR1B10.
- ATP + glucose -> ADP + glucose-6-phosphate + H+ in the cytosol. ATP:D-glucose 6-phosphotransferase (EC 2.7.1.1, 2.7.1.2, 2.7.1.147), encoded by GCK.
- ATP + glucose -> ADP + glucose-6-phosphate + H+ in the cytosol. ATP:D-glucose 6-phosphotransferase (EC 2.7.1.1, 2.7.1.2, 2.7.1.147), encoded by HKDC1.
- ATP + glucose -> ADP + glucose-6-phosphate + H+ in the cytosol. ATP:D-glucose 6-phosphotransferase (EC 2.7.1.1, 2.7.1.2, 2.7.1.147), encoded by HK1.
- ATP + glucose -> ADP + glucose-6-phosphate + H+ in the cytosol. ATP:D-glucose 6-phosphotransferase (EC 2.7.1.1, 2.7.1.2, 2.7.1.147), encoded by HK2.
- ATP + glucose -> ADP + glucose-6-phosphate + H+ in the cytosol. ATP:D-glucose 6-phosphotransferase (EC 2.7.1.1, 2.7.1.2, 2.7.1.147), encoded by HK3.
- ADP + glucose -> AMP + glucose-6-phosphate + H+ in the cytosol. ADP:D-glucose 6-phosphotransferase (EC 2.7.1.147), encoded by ADPGK.
- ATP + fructose -> ADP + fructose-6-phosphate + H+ in the cytosol. ATP:D-fructose 6-phosphotransferase (EC 2.7.1.1), encoded by HKDC1.
- ATP + fructose -> ADP + fructose-6-phosphate + H+ in the cytosol. ATP:D-fructose 6-phosphotransferase (EC 2.7.1.1), encoded by HK1.
- ATP + fructose -> ADP + fructose-6-phosphate + H+ in the cytosol. ATP:D-fructose 6-phosphotransferase (EC 2.7.1.1), encoded by HK2.
- ATP + fructose -> ADP + fructose-6-phosphate + H+ in the cytosol. ATP:D-fructose 6-phosphotransferase (EC 2.7.1.1), encoded by HK3.
- glycogenin G7 + 7 Pi -> 7 glucose-1-phosphate + glycogenin in the cytosol. MAR05401_EXP_1 (EC 2.4.1.1), encoded by PYGM.
- glycogenin + 8 UDP-glucose -> glycogenin G8 + 8 H+ + 8 UDP in the cytosol. UDP-alpha-D-glucose:glycogenin alpha-D-glucosyltransferase (EC 2.4.1.186), encoded by GYG1.
- glycogenin G8 + 3 UDP-glucose -> glycogenin G11 + 3 H+ + 3 UDP in the cytosol. MAR05396_EXP_2 (EC 2.4.1.11), encoded by GYS1.
- glycogenin G8 + 3 UDP-glucose -> glycogenin G11 + 3 H+ + 3 UDP in the cytosol. MAR05396_EXP_3 (EC 2.4.1.11), encoded by GYS2.
- glycogenin G8 + 3 UDP-glucose -> glycogenin G11 + 3 H+ + 3 UDP in the cytosol. MAR05396_EXP_4 (EC 2.4.1.11), encoded by GYG1.
- glycogenin G7 + 7 Pi -> 7 glucose-1-phosphate + glycogenin in the cytosol. MAR05401_EXP_2 (EC 2.4.1.1), encoded by PYGL.
- glycogenin G7 + 7 Pi -> 7 glucose-1-phosphate + glycogenin in the cytosol. MAR05401_EXP_3 (EC 2.4.1.1), encoded by PYGB.
- glycogenin (MAM01991c) -> glycogenin (MAM01994c) in the cytosol. MAR05399 (EC 2.4.1.25), encoded by AGL.
- glycogenin + H2O -> glucose + glycogenin G7 in the cytosol. MAR05400 (EC 3.2.1.33), encoded by AGL.
- glycogenin + 3 Pi -> 3 glucose-1-phosphate + glycogenin in the cytosol. MAR05398_EXP_2 (EC 2.4.1.1), encoded by PYGL.
- glycogenin + 3 Pi -> 3 glucose-1-phosphate + glycogenin in the cytosol. MAR05398_EXP_3 (EC 2.4.1.1), encoded by PYGB.
- 1425 ATP + 32 glycyl-tRNA(gly) + 1426 H2O + 34 L-alanyl-tRNA(ala) + 22 L-arginyl-tRNA(arg) + 20 L-asparaginyl-tRNA(asn) + 22 L-aspartyl-tRNA(asp) + 10 L-cysteinyl-tRNA(cys) + 13 L-glutaminyl-tRNA(gln) + 31 L-glutamyl-tRNA(glu) + 16 L-histidyl-tRNA(his) + 25 L-isoleucyl-tRNA(ile) + 38 L-leucyl-tRNA(leu) + 35 L-lysyl-tRNA(lys) + 7 L-methionyl-tRNA(met) + 21 L-phenylalanyl-tRNA(phe) + 20 L-prolyl-tRNA(pro) + 43 L-seryl-tRNA(ser) + 25 L-threonyl-tRNA(thr) + 9 L-tryptophanyl-tRNA(trp) + 17 L-tyrosyl-tRNA(tyr) + 35 L-valyl-tRNA(val) -> 1425 ADP + 1904 H+ + LPL + 1425 Pi + 34 tRNA(ala) + 22 tRNA(arg) + 20 tRNA(asn) + 22 tRNA(asp) + 10 tRNA(cys) + 13 tRNA(gln) + 31 tRNA(glu) + 32 tRNA(gly) + 16 tRNA(his) + 25 tRNA(ile) + 38 tRNA(leu) + 35 tRNA(lys) + 7 tRNA(met) + 21 tRNA(phe) + 20 tRNA(pro) + 43 tRNA(ser) + 25 tRNA(thr) + 9 tRNA(trp) + 17 tRNA(tyr) + 35 tRNA(val) in the cytosol. MAR05174, no gene assigned.
- 0.0721 glycyl-tRNA(gly) + 0.0801 L-alanyl-tRNA(ala) + 0.0512 L-arginyl-tRNA(arg) + 0.0375 L-asparaginyl-tRNA(asn) + 0.0556 L-aspartyl-tRNA(asp) + 0.0183 L-cysteinyl-tRNA(cys) + 0.0428 L-glutaminyl-tRNA(gln) + 0.0783 L-glutamyl-tRNA(glu) + 0.0228 L-histidyl-tRNA(his) + 0.0442 L-isoleucyl-tRNA(ile) + 0.0911 L-leucyl-tRNA(leu) + 0.0719 L-lysyl-tRNA(lys) + 0.0222 L-methionyl-tRNA(met) + 0.0368 L-phenylalanyl-tRNA(phe) + 0.051 L-prolyl-tRNA(pro) + 0.0661 L-seryl-tRNA(ser) + 0.0535 L-threonyl-tRNA(thr) + 0.0098 L-tryptophanyl-tRNA(trp) + 0.0281 L-tyrosyl-tRNA(tyr) + 0.0667 L-valyl-tRNA(val) -> 0.0801 tRNA(ala) + 0.0512 tRNA(arg) + 0.0375 tRNA(asn) + 0.0556 tRNA(asp) + 0.0183 tRNA(cys) + 0.0428 tRNA(gln) + 0.0783 tRNA(glu) + 0.0721 tRNA(gly) + 0.0228 tRNA(his) + 0.0442 tRNA(ile) + 0.0911 tRNA(leu) + 0.0719 tRNA(lys) + 0.0222 tRNA(met) + 0.0368 tRNA(phe) + 0.051 tRNA(pro) + 0.0661 tRNA(ser) + 0.0535 tRNA(thr) + 0.0098 tRNA(trp) + 0.0281 tRNA(tyr) + 0.0667 tRNA(val) + protein pool biomass in the cytosol. Protein pool for biomass reaction, no gene assigned.
- H2O + Glycyl-Phenylalanine -> glycine + phenylalanine in the cytosol. Hydrolysis of Glycylphenylalanine, no gene assigned.
- H2O + Glycylleucine -> glycine + leucine in the cytosol. Hydrolysis of Glycylleucine, encoded by CNDP2.
- 2 NADP+ + tetrahydrobiopterin -> 6-pyruvoyltetrahydropterin + 2 H+ + 2 NADPH in the cytosol. tetrahydrobiopterin:NADP+ oxidoreductase (6-pyruvoyltetrahydropterin-forming) (reversible) (EC 1.1.1.153), encoded by SPR.
- 6-pyruvoyltetrahydropterin + H+ + NADPH -> 6-lactoyl-5,6,7,8-tetrahydropterin + NADP+ in the cytosol. 6-Lactoyl-5,6,7,8-tetrahydropterin:NADP+ 2'-oxidoreductase (EC 1.1.1.153, 1.1.1.220), encoded by SPR.
- 6-lactoyl-5,6,7,8-tetrahydropterin + H+ + NADPH -> NADP+ + tetrahydrobiopterin in the cytosol. tetrahydrobiopterin:NADP+ oxidoreductase (EC 1.1.1.153), encoded by SPR.
- NADP+ + tetrahydrobiopterin -> dihydrobiopterin + H+ + NADPH in the cytosol. 5,6,7,8-tetrahydrobiopterin:NADP+ oxidoreductase (reversible) (EC 1.5.1.34), encoded by QDPR.
- H2O + triphosphate -> H+ + Pi + PPi in the cytosol. Triphosphate phosphohydrolase (EC 3.6.1.25), no gene assigned.
- 6-[(1S,2R)-1,2-dihydroxy-3-triphosphooxypropyl]-7,8-dihydropterin + 3 H2O -> dihydroneopterin + 2 H+ + 3 Pi in the cytosol. 7,8-dihydroneopterin-3'-triphosphate phosphohydrolase (alkaline optimum) (EC 3.1.3.1), encoded by ALPL.
- 6-[(1S,2R)-1,2-dihydroxy-3-triphosphooxypropyl]-7,8-dihydropterin + 3 H2O -> dihydroneopterin + 2 H+ + 3 Pi in the cytosol. 7,8-dihydroneopterin-3'-triphosphate phosphohydrolase (alkaline optimum) (EC 3.1.3.1), encoded by ALPP.
- 6-[(1S,2R)-1,2-dihydroxy-3-triphosphooxypropyl]-7,8-dihydropterin + 3 H2O -> dihydroneopterin + 2 H+ + 3 Pi in the cytosol. 7,8-dihydroneopterin-3'-triphosphate phosphohydrolase (alkaline optimum) (EC 3.1.3.1), encoded by ALPG.
- 6-[(1S,2R)-1,2-dihydroxy-3-triphosphooxypropyl]-7,8-dihydropterin + 3 H2O -> dihydroneopterin + 2 H+ + 3 Pi in the cytosol. 7,8-dihydroneopterin-3'-triphosphate phosphohydrolase (alkaline optimum) (EC 3.1.3.1), encoded by ALPI.
- 6-[(1S,2R)-1,2-dihydroxy-3-triphosphooxypropyl]-7,8-dihydropterin + H2O -> 2,5-diamino-6-(5-triphosphoryl-3,4-trihydroxy-2-oxopentyl)-amino-4-oxopyrimidine in the cytosol. 2-amino-4-hydroxy-6-(erythro-1,2,3-trihydroxypropyl) dihydropteridine triphosphate hydrolase (reversible) (EC 3.5.4.16), encoded by GCH1.
- 2,5-diamino-6-(5-triphosphoryl-3,4-trihydroxy-2-oxopentyl)-amino-4-oxopyrimidine -> 2,5-diaminopyrimidine nucleoside triphosphate in the cytosol. 2,5-diaminopyrimidine nucleoside triphosphate mutase (EC 3.5.4.16), encoded by GCH1.
- 1-alkyl-2-lysoglycerol-3-phosphocholine + acetyl-CoA -> 2-acetyl-1-alkyl-sn-glycero-3-phosphocholine + CoA in the cytosol. Acetyl-CoA:1-alkyl-sn-glycero-3-phosphocholine 2-O-acetyltransferase, encoded by LPCAT2.
- 2-acetyl-1-alkyl-sn-glycero-3-phosphocholine + H2O -> 1-organyl-2-lyso-sn-glycero-3-phosphocholine + acetate + H+ in the cytosol. 1-Alkyl-2-acetyl-sn-glycero-3-phosphocholine acetohydrolase (EC 3.1.1.47), encoded by PAFAH2.
- 2-acetyl-1-alkyl-sn-glycero-3-phosphocholine + H2O -> 1-organyl-2-lyso-sn-glycero-3-phosphocholine + acetate + H+ in the cytosol. 1-Alkyl-2-acetyl-sn-glycero-3-phosphocholine acetohydrolase (EC 3.1.1.47), encoded by ASPG.
- 2-acetyl-1-alkyl-sn-glycero-3-phosphocholine + H2O -> 1-organyl-2-lyso-sn-glycero-3-phosphocholine + acetate + H+ in the cytosol. 1-Alkyl-2-acetyl-sn-glycero-3-phosphocholine acetohydrolase (EC 3.1.1.47), encoded by PAFAH1B2.
- 2-acetyl-1-alkyl-sn-glycero-3-phosphocholine + H2O -> 1-alkyl-2-lysoglycerol-3-phosphocholine + acetate + H+ in the cytosol. 1-Alkyl-2-acetyl-sn-glycero-3-phosphocholine acetohydrolase (EC 3.1.1.47), encoded by PAFAH1B1.
- 1-alkyl-2-lysoglycerol-3-phosphocholine + acetyl-CoA -> 2-acetyl-1-alkyl-sn-glycero-3-phosphocholine + CoA in the cytosol. Acetyl-CoA:1-alkyl-sn-glycero-3-phosphocholine 2-O-acetyltransferase, encoded by LPCAT1.
- 2-acetyl-1-alkyl-sn-glycero-3-phosphocholine + H2O -> 1-alkyl-2-lysoglycerol-3-phosphocholine + acetate + H+ in the cytosol. 1-Alkyl-2-acetyl-sn-glycero-3-phosphocholine acetohydrolase (EC 3.1.1.47), encoded by PAFAH1B3.
- 1-alkyl-2-lysoglycerol-3-phosphocholine + acetyl-CoA -> 2-acetyl-1-alkyl-sn-glycero-3-phosphocholine + CoA in the cytosol. Acetyl-CoA:1-alkyl-sn-glycero-3-phosphocholine 2-O-acetyltransferase, encoded by LPCAT4.
- 2-acetyl-1-alkyl-sn-glycero-3-phosphocholine + H2O -> 1-alkyl-2-lysoglycerol-3-phosphocholine + acetate + H+ in the cytosol. 1-Alkyl-2-acetyl-sn-glycero-3-phosphocholine acetohydrolase (EC 3.1.1.47), encoded by PAFAH2.
- 2-acetyl-1-alkyl-sn-glycero-3-phosphocholine + H2O -> 1-alkyl-2-lysoglycerol-3-phosphocholine + acetate + H+ in the cytosol. 1-Alkyl-2-acetyl-sn-glycero-3-phosphocholine acetohydrolase (EC 3.1.1.47), encoded by ASPG.
- 2-acetyl-1-alkyl-sn-glycero-3-phosphocholine + H2O -> 1-alkyl-2-lysoglycerol-3-phosphocholine + acetate + H+ in the cytosol. 1-Alkyl-2-acetyl-sn-glycero-3-phosphocholine acetohydrolase (EC 3.1.1.47), encoded by PAFAH1B2.
- acetyl-CoA + putrescine -> CoA + H+ + N-acetylputrescine in the cytosol. acetyl-CoA:putrescine N-acetyltransferase (EC 2.3.1.57), encoded by SAT1.
- H2O + N-acetylputrescine + O2 -> H+ + H2O2 + N4-acetylaminobutanal + NH3 in the cytosol. N-Acetylputrescine:oxygen oxidoreductase(deaminating)(flavin-containing) (EC 1.4.3.4), encoded by AOC1.
- H2O + N4-acetylaminobutanal + NAD+ -> 4-acetamidobutanoate + 2 H+ + NADH in the cytosol. N4-Acetylaminobutanal:NAD+ oxidoreductase (EC 1.2.1.3), encoded by ALDH3A2.
- H2O + N4-acetylaminobutanal + NAD+ -> 4-acetamidobutanoate + 2 H+ + NADH in the cytosol. N4-Acetylaminobutanal:NAD+ oxidoreductase (EC 1.2.1.3), encoded by ALDH2.
- H2O + N4-acetylaminobutanal + NAD+ -> 4-acetamidobutanoate + 2 H+ + NADH in the cytosol. N4-Acetylaminobutanal:NAD+ oxidoreductase (EC 1.2.1.3), encoded by ALDH1B1.
- H2O + N4-acetylaminobutanal + NAD+ -> 4-acetamidobutanoate + 2 H+ + NADH in the cytosol. N4-Acetylaminobutanal:NAD+ oxidoreductase (EC 1.2.1.3), encoded by ALDH9A1.
- H2O + N4-acetylaminobutanal + NAD+ -> 4-acetamidobutanoate + 2 H+ + NADH in the cytosol. N4-Acetylaminobutanal:NAD+ oxidoreductase (EC 1.2.1.3), encoded by ALDH7A1.
- H2O + N-acetylputrescine + O2 -> H+ + H2O2 + N4-acetylaminobutanal + NH3 in the cytosol. N-Acetylputrescine:oxygen oxidoreductase(deaminating)(flavin-containing) (EC 1.4.3.4), encoded by MAOB.
- H2O + N-acetylputrescine + O2 -> H+ + H2O2 + N4-acetylaminobutanal + NH3 in the cytosol. N-Acetylputrescine:oxygen oxidoreductase(deaminating)(flavin-containing) (EC 1.4.3.4), encoded by AOC3.
- H2O + N-acetylputrescine + O2 -> H+ + H2O2 + N4-acetylaminobutanal + NH3 in the cytosol. N-Acetylputrescine:oxygen oxidoreductase(deaminating)(flavin-containing) (EC 1.4.3.4), encoded by AOC2.
- H2O + N-acetylputrescine + O2 -> H+ + H2O2 + N4-acetylaminobutanal + NH3 in the cytosol. N-Acetylputrescine:oxygen oxidoreductase(deaminating)(flavin-containing) (EC 1.4.3.4), encoded by MAOA.
- acetyl-CoA + putrescine -> CoA + H+ + N-acetylputrescine in the cytosol. acetyl-CoA:putrescine N-acetyltransferase (EC 2.3.1.57), encoded by SAT2.
- acetyl-CoA + cysteine-conjugate-acetaminophen -> CoA + H+ + acetaminophen-mercapturate-conjugate/N-acetyl-cysteine-acetaminophen in the cytosol. acetylation of cysteine-conjugate-acetaminophen in hepatocytes, no gene assigned.
- S-adenosylmethioninamine + spermidine -> 5-methylthioadenosine + H+ + spermine in the cytosol. S-adenosylmethioninamine:spermidine 3-aminopropyltransferase (EC 2.5.1.16, 2.5.1.22), encoded by SMS.
- H2O + O2 + spermine -> 3-amino-propanal + H2O2 + spermidine in the cytosol. spermidine:oxygen oxidoreductase (spermidine-forming) (EC 1.5.3.17), encoded by SMOX.
- 3-amino-propanal + H2O + NADP+ -> beta-alanine + 2 H+ + NADPH in the cytosol. MAR04079_EXP_1 (EC 1.2.1.3), encoded by ALDH3A2.
- 3-amino-propanal + H2O + NADP+ -> beta-alanine + 2 H+ + NADPH in the cytosol. MAR04079_EXP_2 (EC 1.2.1.3), encoded by ALDH2.
- 3-amino-propanal + H2O + NADP+ -> beta-alanine + 2 H+ + NADPH in the cytosol. MAR04079_EXP_3 (EC 1.2.1.3), encoded by ALDH1B1.
- 3-amino-propanal + H2O + NADP+ -> beta-alanine + 2 H+ + NADPH in the cytosol. MAR04079_EXP_4 (EC 1.2.1.3), encoded by ALDH9A1.
- 3-amino-propanal + H2O + NADP+ -> beta-alanine + 2 H+ + NADPH in the cytosol. MAR04079_EXP_5 (EC 1.2.1.3), encoded by ALDH7A1.
- 3-amino-propanal + H2O + NAD+ -> beta-alanine + 2 H+ + NADH in the cytosol. MAR07993_EXP_1 (EC 1.2.1.3), encoded by ALDH3A2.
- 3-amino-propanal + H2O + NAD+ -> beta-alanine + 2 H+ + NADH in the cytosol. MAR07993_EXP_2 (EC 1.2.1.3), encoded by ALDH2.
- 3-amino-propanal + H2O + NAD+ -> beta-alanine + 2 H+ + NADH in the cytosol. MAR07993_EXP_3 (EC 1.2.1.3), encoded by ALDH1B1.
- 3-amino-propanal + H2O + NAD+ -> beta-alanine + 2 H+ + NADH in the cytosol. MAR07993_EXP_4 (EC 1.2.1.3), encoded by ALDH9A1.
- 3-amino-propanal + H2O + NAD+ -> beta-alanine + 2 H+ + NADH in the cytosol. MAR07993_EXP_5 (EC 1.2.1.3), encoded by ALDH7A1.
- S-adenosylmethioninamine + spermidine -> 5-methylthioadenosine + H+ + spermine in the cytosol. S-adenosylmethioninamine:spermidine 3-aminopropyltransferase (EC 2.5.1.16, 2.5.1.22), encoded by SRM.
- NAD+ + spermidine -> dehydrospermidine + H+ + NADH in the cytosol. spermidine:NAD+ oxidoreductase (reversible) (EC 2.5.1.46), encoded by DHPS.
- dehydrospermidine + H+ + NADH -> NAD+ + spermidine in the cytosol. spermidine:NAD+ oxidoreductase (EC 2.5.1.46), encoded by DHPS.
- H2O + O2 + spermidine -> 1,3-diaminopropane + 4-aminobutanal + H2O2 in the cytosol. spermidine:(acceptor) oxidoreductase, no gene assigned.
- 1,3-diaminopropane + H2O + O2 -> 3-amino-propanal + H2O2 + NH4+ in the cytosol. 1, 3-Diaminopropane:Oxygen Oxidoreductase (Deaminating) (EC 1.4.3.6), encoded by AOC1.
- 1,3-diaminopropane + H2O + O2 -> 3-amino-propanal + H2O2 + NH4+ in the cytosol. 1, 3-Diaminopropane:Oxygen Oxidoreductase (Deaminating) (EC 1.4.3.6), encoded by AOC3.
- 1,3-diaminopropane + H2O + O2 -> 3-amino-propanal + H2O2 + NH4+ in the cytosol. 1, 3-Diaminopropane:Oxygen Oxidoreductase (Deaminating) (EC 1.4.3.6), encoded by AOC2.
- 1,3-diaminopropane + 1-pyrroline -> dehydrospermidine in the cytosol. MAR06966 (EC 2.5.1.46), encoded by DHPS.
- dehydrospermidine -> 1,3-diaminopropane + 1-pyrroline in the cytosol. (reversible) (EC 2.5.1.46), encoded by DHPS.
- 1,3-diaminopropane + H2O + O2 -> 3-amino-propanal + H+ + H2O2 + NH3 in the cytosol. MAR07992_EXP_1 (EC 1.4.3.6, 1.4.3.21, 1.4.3.22), encoded by AOC1.
- 1,3-diaminopropane + H2O + O2 -> 3-amino-propanal + H+ + H2O2 + NH3 in the cytosol. MAR07992_EXP_2 (EC 1.4.3.6, 1.4.3.21, 1.4.3.22), encoded by AOC3.
- 1,3-diaminopropane + H2O + O2 -> 3-amino-propanal + H+ + H2O2 + NH3 in the cytosol. MAR07992_EXP_3 (EC 1.4.3.6, 1.4.3.21, 1.4.3.22), encoded by AOC2.
- 1-pyrroline + H2O -> 4-aminobutanal in the cytosol. (reversible), no gene assigned.
- 4-aminobutanal -> 1-pyrroline + H2O in the cytosol. MAR02527, no gene assigned.
- 4-aminobutanal + H2O + NAD+ -> 4-aminobutyrate + 2 H+ + NADH in the cytosol. 4-aminobutanal:NAD+ 1-oxidoreductase, encoded by ALDH9A1.
- 4-aminobutanal + H2O + NAD+ -> 4-aminobutyrate + 2 H+ + NADH in the cytosol. MAR20015 (EC 1.2.1.19), encoded by ALDH9A1.
- AKG + N6,N6,N6-trimethyl-L-lysine + O2 -> 3-hydroxy-N6,N6,N6-trimethyl-L-lysine + CO2 + succinate in the cytosol. N6,N6,N6-Trimethyl-L-lysine,2-oxoglutarate:oxygen oxidoreductase (3-hydroxylating) (EC 1.14.11.8), encoded by TMLHE.
- 3-hydroxy-N6,N6,N6-trimethyl-L-lysine + H+ -> 4-trimethylammoniobutanal + glycine in the cytosol. MAR06980 (EC 2.1.2.1), encoded by SHMT2.
- 4-trimethylammoniobutanal + H2O + NAD+ -> gamma-butyrobetaine + 2 H+ + NADH in the cytosol. 4-Trimethylammoniobutanal:NAD+ 1-oxidoreductase (EC 1.2.1.47), encoded by ALDH9A1.
- AKG + gamma-butyrobetaine + O2 -> CO2 + L-carnitine + succinate in the cytosol. 4-Trimethylammoniobutanoate,2-oxoglutarate:oxygen oxidoreductase (3-hydroxylating) (EC 1.4.11.1), encoded by BBOX1.
- 4-trimethylammoniobutanal + H2O + NAD+ -> gamma-butyrobetaine + 2 H+ + NADH in the cytosol. MAR20014 (EC 1.2.1.47), encoded by ALDH9A1.
- H+ + leukotriene E4 -> 11-trans-LTE4 in the cytosol. MAR01087, no gene assigned.
- dimethylglycine + H+ + SAH -> SAM + sarcosine in the cytosol. S-adenosyl-L-methionine:sarcosine N-methyltransferase (EC 1.5.8.4), encoded by DMGDH.
- H+ + N-carbamoyl-L-aspartate -> (S)-dihydroorotate + H2O in the cytosol. (S)-dihydroorotate amidohydrolase (reversible) (EC 3.5.2.3), encoded by CAD.
- (S)-dihydroorotate + H2O -> H+ + N-carbamoyl-L-aspartate in the cytosol. (S)-dihydroorotate amidohydrolase (EC 3.5.2.3), encoded by CAD.
- guanidinoacetate + SAM -> creatine + H+ + SAH in the cytosol. S-Adenosyl-L-methionine:guanidinoacetate N-methyltransferase (reversible) (EC 2.1.1.2), encoded by GAMT.
- creatine + H+ + SAH -> guanidinoacetate + SAM in the cytosol. S-Adenosyl-L-methionine:guanidinoacetate N-methyltransferase (EC 2.1.1.2), encoded by GAMT.
- ATP + creatine -> ADP + creatine-phosphate + H+ in the cytosol. MAR04584_EXP_1 (EC 2.7.3.2), encoded by CKM.
- ADP + creatine-phosphate + H+ -> ATP + creatine in the cytosol. (reversible) (EC 2.7.3.2), encoded by CKM.
- ATP + creatine -> ADP + creatine-phosphate + H+ in the cytosol. MAR04584_EXP_2 (EC 2.7.3.2), encoded by CKMT2.
- ADP + creatine-phosphate + H+ -> ATP + creatine in the cytosol. (reversible) (EC 2.7.3.2), encoded by CKMT2.
- ATP + creatine -> ADP + creatine-phosphate + H+ in the cytosol. MAR04584_EXP_3 (EC 2.7.3.2), encoded by CKB.
- ADP + creatine-phosphate + H+ -> ATP + creatine in the cytosol. (reversible) (EC 2.7.3.2), encoded by CKB.
- ATP + creatine -> ADP + creatine-phosphate + H+ in the cytosol. MAR04584_EXP_4 (EC 2.7.3.2), encoded by CKMT1A.
- ADP + creatine-phosphate + H+ -> ATP + creatine in the cytosol. (reversible) (EC 2.7.3.2), encoded by CKMT1A.
- ATP + creatine -> ADP + creatine-phosphate + H+ in the cytosol. MAR04584_EXP_5 (EC 2.7.3.2), encoded by CKMT1B.
- ADP + creatine-phosphate + H+ -> ATP + creatine in the cytosol. (reversible) (EC 2.7.3.2), encoded by CKMT1B.
- creatine-phosphate -> creatinine + Pi in the cytosol. MAR08431, no gene assigned.
- H2O + leukotriene C4 -> glutamate + LTD4 in the cytosol. leukotriene-C4 hydrolase (EC 2.3.2.2), encoded by GGTLC2.
- H2O + leukotriene C4 -> glutamate + LTD4 in the cytosol. leukotriene-C4 hydrolase (EC 2.3.2.2), encoded by GGT7.
- H2O + leukotriene C4 -> glutamate + LTD4 in the cytosol. leukotriene-C4 hydrolase (EC 2.3.2.2), encoded by GGT6.
- H2O + leukotriene C4 -> glutamate + LTD4 in the cytosol. leukotriene-C4 hydrolase (EC 2.3.2.2), encoded by GGTLC3.
- H2O + leukotriene C4 -> glycine + leukotriene F4 in the cytosol. MAR08547, no gene assigned.
- H2O + leukotriene F4 -> glutamate + leukotriene E4 in the cytosol. MAR08549, no gene assigned.
- CMP + UTP -> CDP + UDP in the cytosol. (reversible) (EC 2.7.4.14), encoded by CMPK1.
- H+ + PEP + UDP -> pyruvate + UTP in the cytosol. UTP:pyruvate 2-O-phosphotransferase (EC 2.7.1.40), encoded by PKLR.
- ADP + H+ + PEP -> ATP + pyruvate in the cytosol. ATP:pyruvate 2-O-phosphotransferase (EC 2.7.1.40), encoded by PKM.
- ADP + H+ + PEP -> ATP + pyruvate in the cytosol. ATP:pyruvate 2-O-phosphotransferase (EC 2.7.1.40), encoded by PKLR.
- H2O + PEP -> 2-phospho-D-glycerate in the cytosol. 2-phospho-D-glycerate hydro-lyase (phosphoenolpyruvate-forming) (reversible) (EC 4.2.1.11), encoded by ENO1.
- H2O + PEP -> 2-phospho-D-glycerate in the cytosol. 2-phospho-D-glycerate hydro-lyase (phosphoenolpyruvate-forming) (reversible) (EC 4.2.1.11), encoded by ENO3.
- H2O + PEP -> 2-phospho-D-glycerate in the cytosol. 2-phospho-D-glycerate hydro-lyase (phosphoenolpyruvate-forming) (reversible) (EC 4.2.1.11), encoded by ENO2.
- dTDP + H+ + PEP -> dTTP + pyruvate in the cytosol. MAR06627_EXP_2 (EC 2.7.1.40), encoded by PKLR.
- H2O + UDP-glucose -> glucose-1-phosphate + 2 H+ + UMP in the cytosol. UDP-glucose glucophosphohydrolase (EC 3.6.1.8, 3.6.1.9, 3.6.1.45), encoded by ENPP3.
- H2O + UDP-glucose -> glucose-1-phosphate + 2 H+ + UMP in the cytosol. UDP-glucose glucophosphohydrolase (EC 3.6.1.8, 3.6.1.9, 3.6.1.45), encoded by NUDT14.
- H2O + UDP-glucose -> glucose-1-phosphate + 2 H+ + UMP in the cytosol. UDP-glucose glucophosphohydrolase (EC 3.6.1.8, 3.6.1.9, 3.6.1.45), encoded by ENPP1.
- UDP-glucose -> UDP-galactose in the cytosol. UDP-glucose 4-epimerase (reversible) (EC 5.1.3.2), encoded by GALE.
- ceramide pool + UDP-galactose -> D-galactosyl-N-acylsphingosine + H+ + UDP in the cytosol. UDP-alpha-D-galactose:N-acylsphingosine D-galactosyltransferase (EC 2.4.1.45), encoded by UGT8.
- D-galactosyl-N-acylsphingosine + UDP-galactose -> digalactosylceramide + H+ + UDP in the cytosol. MAR00924_EXP_1 (EC 2.4.1.-), encoded by GLT8D1.
- D-galactosyl-N-acylsphingosine + UDP-galactose -> digalactosylceramide + H+ + UDP in the cytosol. MAR00924_EXP_10 (EC 2.4.1.-), encoded by A4GNT.
- D-galactosyl-N-acylsphingosine + UDP-galactose -> digalactosylceramide + H+ + UDP in the cytosol. MAR00924_EXP_11 (EC 2.4.1.-), encoded by B4GALT6.
- D-galactosyl-N-acylsphingosine + UDP-galactose -> digalactosylceramide + H+ + UDP in the cytosol. MAR00924_EXP_12 (EC 2.4.1.-), encoded by PIGZ.
- D-galactosyl-N-acylsphingosine + UDP-galactose -> digalactosylceramide + H+ + UDP in the cytosol. MAR00924_EXP_13 (EC 2.4.1.-), encoded by GLT8D2.
- D-galactosyl-N-acylsphingosine + UDP-galactose -> digalactosylceramide + H+ + UDP in the cytosol. MAR00924_EXP_14 (EC 2.4.1.-), encoded by B4GALT4.
- D-galactosyl-N-acylsphingosine + UDP-galactose -> digalactosylceramide + H+ + UDP in the cytosol. MAR00924_EXP_15 (EC 2.4.1.-), encoded by GCNT7.
- D-galactosyl-N-acylsphingosine + UDP-galactose -> digalactosylceramide + H+ + UDP in the cytosol. MAR00924_EXP_16 (EC 2.4.1.-), encoded by STT3A.
- D-galactosyl-N-acylsphingosine + UDP-galactose -> digalactosylceramide + H+ + UDP in the cytosol. MAR00924_EXP_17 (EC 2.4.1.-), encoded by UGGT1.
- D-galactosyl-N-acylsphingosine + UDP-galactose -> digalactosylceramide + H+ + UDP in the cytosol. MAR00924_EXP_18 (EC 2.4.1.-), encoded by B4GALNT3.
- D-galactosyl-N-acylsphingosine + UDP-galactose -> digalactosylceramide + H+ + UDP in the cytosol. MAR00924_EXP_19 (EC 2.4.1.-), encoded by PIGM.
- D-galactosyl-N-acylsphingosine + UDP-galactose -> digalactosylceramide + H+ + UDP in the cytosol. MAR00924_EXP_2 (EC 2.4.1.-), encoded by B4GALT7.
- D-galactosyl-N-acylsphingosine + UDP-galactose -> digalactosylceramide + H+ + UDP in the cytosol. MAR00924_EXP_20 (EC 2.4.1.-), encoded by OGT.
- D-galactosyl-N-acylsphingosine + UDP-galactose -> digalactosylceramide + H+ + UDP in the cytosol. MAR00924_EXP_21 (EC 2.4.1.-), encoded by GBGT1.
- D-galactosyl-N-acylsphingosine + UDP-galactose -> digalactosylceramide + H+ + UDP in the cytosol. MAR00924_EXP_22 (EC 2.4.1.-), encoded by B3GNT7.
- D-galactosyl-N-acylsphingosine + UDP-galactose -> digalactosylceramide + H+ + UDP in the cytosol. MAR00924_EXP_23 (EC 2.4.1.-), encoded by B4GALT5.
- D-galactosyl-N-acylsphingosine + UDP-galactose -> digalactosylceramide + H+ + UDP in the cytosol. MAR00924_EXP_24 (EC 2.4.1.-), encoded by B4GALT3.
- D-galactosyl-N-acylsphingosine + UDP-galactose -> digalactosylceramide + H+ + UDP in the cytosol. MAR00924_EXP_25 (EC 2.4.1.-), encoded by B3GALT2.
- D-galactosyl-N-acylsphingosine + UDP-galactose -> digalactosylceramide + H+ + UDP in the cytosol. MAR00924_EXP_26 (EC 2.4.1.-), encoded by B3GALNT2.
- D-galactosyl-N-acylsphingosine + UDP-galactose -> digalactosylceramide + H+ + UDP in the cytosol. MAR00924_EXP_27 (EC 2.4.1.-), encoded by STT3B.
- D-galactosyl-N-acylsphingosine + UDP-galactose -> digalactosylceramide + H+ + UDP in the cytosol. MAR00924_EXP_28 (EC 2.4.1.-), encoded by B4GALNT2.
- D-galactosyl-N-acylsphingosine + UDP-galactose -> digalactosylceramide + H+ + UDP in the cytosol. MAR00924_EXP_29 (EC 2.4.1.-), encoded by MGAT5B.
- D-galactosyl-N-acylsphingosine + UDP-galactose -> digalactosylceramide + H+ + UDP in the cytosol. MAR00924_EXP_3 (EC 2.4.1.-), encoded by PIGV.
- D-galactosyl-N-acylsphingosine + UDP-galactose -> digalactosylceramide + H+ + UDP in the cytosol. MAR00924_EXP_30 (EC 2.4.1.-), encoded by B3GNT2.
- D-galactosyl-N-acylsphingosine + UDP-galactose -> digalactosylceramide + H+ + UDP in the cytosol. MAR00924_EXP_31 (EC 2.4.1.-), encoded by B3GALT1.
- D-galactosyl-N-acylsphingosine + UDP-galactose -> digalactosylceramide + H+ + UDP in the cytosol. MAR00924_EXP_32 (EC 2.4.1.-), encoded by FUT9.
- D-galactosyl-N-acylsphingosine + UDP-galactose -> digalactosylceramide + H+ + UDP in the cytosol. MAR00924_EXP_33 (EC 2.4.1.-), encoded by POFUT3.
- D-galactosyl-N-acylsphingosine + UDP-galactose -> digalactosylceramide + H+ + UDP in the cytosol. MAR00924_EXP_34 (EC 2.4.1.-), encoded by QTGAL.
- D-galactosyl-N-acylsphingosine + UDP-galactose -> digalactosylceramide + H+ + UDP in the cytosol. MAR00924_EXP_35 (EC 2.4.1.-), encoded by B3GNT4.
- D-galactosyl-N-acylsphingosine + UDP-galactose -> digalactosylceramide + H+ + UDP in the cytosol. MAR00924_EXP_36 (EC 2.4.1.-), encoded by B3GNT5.
- D-galactosyl-N-acylsphingosine + UDP-galactose -> digalactosylceramide + H+ + UDP in the cytosol. MAR00924_EXP_37 (EC 2.4.1.-), encoded by B3GNT8.
- D-galactosyl-N-acylsphingosine + UDP-galactose -> digalactosylceramide + H+ + UDP in the cytosol. MAR00924_EXP_38 (EC 2.4.1.-), encoded by B3GNT3.
- D-galactosyl-N-acylsphingosine + UDP-galactose -> digalactosylceramide + H+ + UDP in the cytosol. MAR00924_EXP_39 (EC 2.4.1.-), encoded by FUT7.
- D-galactosyl-N-acylsphingosine + UDP-galactose -> digalactosylceramide + H+ + UDP in the cytosol. MAR00924_EXP_4 (EC 2.4.1.-), encoded by PIGB.
- D-galactosyl-N-acylsphingosine + UDP-galactose -> digalactosylceramide + H+ + UDP in the cytosol. MAR00924_EXP_40 (EC 2.4.1.-), encoded by B4GALNT4.
- D-galactosyl-N-acylsphingosine + UDP-galactose -> digalactosylceramide + H+ + UDP in the cytosol. MAR00924_EXP_41 (EC 2.4.1.-), encoded by B3GALT5.
- D-galactosyl-N-acylsphingosine + UDP-galactose -> digalactosylceramide + H+ + UDP in the cytosol. MAR00924_EXP_42 (EC 2.4.1.-), encoded by B3GLCT.
- D-galactosyl-N-acylsphingosine + UDP-galactose -> digalactosylceramide + H+ + UDP in the cytosol. MAR00924_EXP_43 (EC 2.4.1.-), encoded by FUT4.
- D-galactosyl-N-acylsphingosine + UDP-galactose -> digalactosylceramide + H+ + UDP in the cytosol. MAR00924_EXP_44 (EC 2.4.1.-), encoded by POFUT4.
- D-galactosyl-N-acylsphingosine + UDP-galactose -> digalactosylceramide + H+ + UDP in the cytosol. MAR00924_EXP_45 (EC 2.4.1.-), encoded by B3GNT6.
- D-galactosyl-N-acylsphingosine + UDP-galactose -> digalactosylceramide + H+ + UDP in the cytosol. MAR00924_EXP_46 (EC 2.4.1.-), encoded by GLT6D1.